Aminoacyl-tRNA biosynthesis in Clostridium perfringens
Subsystem of 1502.338 (emmamglass/Bacterial_Pathogens_GENRE_Database), a genome-scale metabolic model of Clostridium perfringens. It holds 21 reactions and 30 genes.
The model file names no subsystems; reactions are grouped by the subsystem or pathway that their identifiers have in BiGG, VMH, KEGG or MetaCyc, so a group may be only a fragment of its pathway.
The model names genes by KEGG entries, such as cpe:CPE0670. These are probably homologs, not this organism's own genes.

1. L-Leucine:tRNA(Leu) ligase (AMP-forming), EC 6.1.1.4
   tRNA(Leu) + ATP + L-Leucine ⇌ L-Leucyl-tRNA + PPi + AMP + H+  (cytosol)
   Genes: cpe:CPE0670

2. Glycine:tRNA(Gly) ligase (AMP-forming), EC 6.1.1.14
   tRNA(Gly) + ATP + Glycine ⇌ Glycyl-tRNA(Gly) + PPi + AMP + H+  (cytosol)
   Genes: cpe:CPE2464

3. L-Lysine:tRNALys ligase (AMP-forming), EC 6.1.1.6
   L-Lysine + tRNA(Lys) + ATP ⇌ L-Lysyl-tRNA + PPi + AMP  (cytosol)
   Genes: gob:Gobs_2319 or ahk:NCTC10172_01115 or sng:SNE_A16900 or stro:STRMOE7_11665 or cpe:CPE2465

4. L-Threonine:tRNA(Thr) ligase (AMP-forming), EC 6.1.1.3
   tRNA(Thr) + ATP + L-Threonine ⇌ L-Threonyl-tRNA(Thr) + PPi + AMP + 2 H+  (cytosol)
   Genes: cpe:CPE2322

5. L-Methionine:tRNAMet ligase (AMP-forming), EC 6.1.1.10
   L-Methionine + tRNA(Met) + ATP ⇌ PPi + AMP + H+ + L-Methionyl-tRNA  (cytosol)
   Genes: cpr:CPR_2533 or cpf:CPF_2846

6. Arginyl-tRNA synthetase, EC 6.1.1.19
   L-Arginine + tRNA(Arg) + ATP ⇌ L-Arginyl-tRNA + PPi + AMP + H+  (cytosol)
   Genes: cpf:CPF_1915

7. Histidyl-tRNA synthetase, EC 6.1.1.21
   L-Histidine + tRNA(His) + ATP ⇌ L-Histidyl-tRNA(His) + PPi + AMP + H+  (cytosol)
   Genes: cpf:CPF_2189

8. L-Serine:tRNA(Ser) ligase (AMP-forming), EC 6.1.1.11
   tRNA(Ser) + ATP + L-Serine ⇌ L-Seryl-tRNA(Ser) + PPi + AMP + 2 H+  (cytosol)
   Genes: cpf:CPF_0014

9. L-Phenylalanine:tRNA(Ala) ligase (AMP-forming), EC 6.1.1.20
   tRNA(Phe) + ATP + L-Phenylalanine ⇌ L-Phenylalanyl-tRNA(Phe) + PPi + AMP + H+  (cytosol)
   Genes: cpf:CPF_2140 or cpf:CPF_2139 or kit:CFP65_1165

10. L-Cysteine:tRNA(Cys) ligase (AMP-forming), EC 6.1.1.16
   tRNA(Cys) + ATP + L-Cysteine ⇌ L-Cysteinyl-tRNA(Cys) + PPi + AMP + H+  (cytosol)
   Genes: cpe:CPE2427

11. Asparaginyl-Trna Synthetase, Miotchondrial, EC 6.1.1.22
   tRNA(Asn) + ATP + L-Asparagine ⇌ Asn-tRNA(Asn) + PPi + AMP + H+  (cytosol)
   Genes: cpe:CPE2500

12. Asp-tRNA(Asn):L-glutamine amido-ligase (ADP-forming), EC 6.3.5.6
   ADP + Phosphate + L-Glutamate + 2 H+ + Asn-tRNA(Asn) ⇌ Asp-tRNA(Asn) + H2O + ATP + L-Glutamine  (cytosol)
   Genes: ert:EUR_22340

13. L-Glutamine:tRNA(Gln) ligase (AMP-forming), EC 6.1.1.18
   ATP + L-Glutamine + tRNA(Gln) ⇌ Gln-tRNA(Gln) + PPi + AMP + H+  (cytosol)
   Genes: cpf:CPF_0626

14. Glu-Trna(Gln):L-Glutamine Amido-Ligase(Adp-Forming), EC 6.3.5.7
   Glu-tRNA(Gln) + H2O + ATP + L-Glutamine ⇌ ADP + Phosphate + L-Glutamate + H+ + Gln-tRNA(Gln)  (cytosol)
   Genes: ton:TON_0402 or ert:EUR_22340

15. L-Tyrosine:tRNA(Tyr) ligase (AMP-forming), EC 6.1.1.1
   tRNA(Tyr) + ATP + L-Tyrosine ⇌ L-Tyrosyl-tRNA(Tyr) + PPi + AMP + H+  (cytosol)
   Genes: cpf:CPF_0633 or mbc:MYB_02065

16. L-Tryptophan -tRNA(Trp) ligase (AMP-forming), EC 6.1.1.2
   L-Tryptophan + tRNA(Trp) + ATP ⇌ L-Tryptophanyl-tRNA(Trp) + PPi + AMP + H+  (cytosol)
   Genes: cpe:CPE0633

17. L-Valine:tRNAVal ligase (AMP-forming), EC 6.1.1.9
   tRNA(Val) + ATP + L-Valine ⇌ L-Valyl-tRNA(Val) + PPi + AMP + H+  (cytosol)
   Genes: cpe:CPE1919

18. L-Proline:tRNA(Pro) ligase (AMP-forming), EC 6.1.1.15
   tRNA(Pro) + L-Proline + ATP ⇌ L-Prolyl-tRNA(Pro) + PPi + AMP + 2 H+  (cytosol)
   Genes: cpe:CPE2428

19. Alanine---Trna Ligase, EC 6.1.1.7
   tRNA(Ala) + ATP + L-Alanine ⇌ L-Alanyl-tRNA + PPi + AMP + H+  (cytosol)
   Genes: cpe:CPE1780 or cpe:CPE0718

20. Aspartyl-tRNA synthetase, EC 6.1.1.12, 6.1.1.23
   tRNA(Asp) + ATP + L-Aspartate ⇌ L-Aspartyl-tRNA(Asp) + PPi + AMP + H+  (cytosol)
   Genes: cpe:CPE1933

21. Isoleucyl-tRNA synthetase, EC 6.1.1.5
   tRNA(Ile) + ATP + L-Isoleucine ⇌ L-Isoleucyl-tRNA(Ile) + PPi + AMP + H+  (cytosol)
   Genes: cpf:CPF_2865

Genes: cpf:CPF_0626, cpe:CPE0670, cpe:CPE2464, gob:Gobs_2319, ahk:NCTC10172_01115, sng:SNE_A16900, stro:STRMOE7_11665, cpe:CPE2465, cpe:CPE2322, cpr:CPR_2533, cpf:CPF_2846, ton:TON_0402, ert:EUR_22340, cpf:CPF_1915, cpf:CPF_2189, cpf:CPF_0014, cpf:CPF_2140, cpf:CPF_2139, kit:CFP65_1165, cpe:CPE2427, cpe:CPE2500, cpf:CPF_0633, mbc:MYB_02065, cpe:CPE0633, cpe:CPE1919, cpe:CPE2428, cpe:CPE1780, cpe:CPE0718, cpe:CPE1933, cpf:CPF_2865